Cardiolipin Biosynthesis CL(a-13:0/a-17:0/18:2(9Z,11Z)/22:0) (SMP0418617, PW431571)

Organism: Mus musculus
Category: Metabolite Pathway / Metabolic
Propagated by homology from PW371911

Summary:
Cardiolipin (CL) is an important component of the inner mitochondrial membrane where it constitutes about 20% of the total lipid composition. It is essential for the optimal function of numerous enzymes that are involved in mitochondrial energy metabolism (Wikipedia). Cardiolipin biosynthesis occurs mainly in the mitochondria, but there also exists an alternative synthesis route for CDP-diacylglycerol that takes place in the endoplasmic reticulum. This second route may supplement this pathway. All membrane-localized enzymes are coloured dark green in the image. First, dihydroxyacetone phosphate (or glycerone phosphate) from glycolysis is used by the cytosolic enzyme glycerol-3-phosphate dehydrogenase [NAD(+)] to synthesize sn-glycerol 3-phosphate. Second, the mitochondrial outer membrane enzyme glycerol-3-phosphate acyltransferase esterifies an acyl-group to the sn-1 position of sn-glycerol 3-phosphate to form 1-acyl-sn-glycerol 3-phosphate (lysophosphatidic acid or LPA). Third, the enzyme 1-acyl-sn-glycerol-3-phosphate acyltransferase converts LPA into phosphatidic acid (PA or 1,2-diacyl-sn-glycerol 3-phosphate) by esterifying an acyl-group to the sn-2 position of the glycerol backbone. PA is then transferred to the inner mitochondrial membrane to continue cardiolipin synthesis. Fourth, magnesium-dependent phosphatidate cytidylyltransferase catalyzes the conversion of PA into CDP-diacylglycerol. Fifth, CDP-diacylglycerol--glycerol-3-phosphate 3-phosphatidyltransferase synthesizes phosphatidylglycerophosphate (PGP). Sixth, phosphatidylglycerophosphatase and protein-tyrosine phosphatase dephosphorylates PGP to form phosphatidylglycerol (PG). Last, cardiolipin synthase catalyzes the synthesis of cardiolipin by transferring a phosphatidyl group from a second CDP-diacylglycerol to PG. It requires a divalent metal cation cofactor.

Reactions among these elements:
1. Dihydroxyacetone phosphate + NADH => Glycerol 3-phosphate + NAD; catalysed by Glycerol-3-phosphate dehydrogenase [NAD(+)], cytoplasmic (Gpd1)
2. Anteisotridecanoyl-CoA + Glycerol 3-phosphate => Coenzyme A + LysoPA(a-13:0/0:0); catalysed by Glycerol-3-phosphate acyltransferase
3. LysoPA(a-13:0/0:0) + Anteisoheptadecanoyl-CoA => PA(a-13:0/a-17:0) + Coenzyme A; catalysed by 1-Acyl-sn-glycerol-3-phosphate acyltransferase epsilon
4. Cytidine triphosphate + PA(a-13:0/a-17:0) => Pyrophosphate + CDP-DG(a-13:0/a-17:0); catalysed by Phosphatidate cytidylyltransferase 2
5. CDP-DG(a-13:0/a-17:0) + Glycerol 3-phosphate => PGP(a-13:0/a-17:0) + Cytidine monophosphate; catalysed by CDP-diacylglycerol--glycerol-3-phosphate 3-phosphatidyltransferase, mitochondrial

Proteins:
Glycerol-3-phosphate dehydrogenase [NAD(+)], cytoplasmic (Gpd1, P13707); Glycerol-3-phosphate dehydrogenase [NAD(+)], cytoplasmic (Gpd1, Q5DTS5); 1-Acyl-sn-glycerol-3-phosphate acyltransferase epsilon (Agpat5, Q9D1E8); 1-acyl-sn-glycerol-3-phosphate acyltransferase epsilon (Agpat5, Q8CGN6); Phosphatidate cytidylyltransferase 2 (Cds2, Q99L43); Phosphatidate cytidylyltransferase 2 (Cds2, Q6NSU1); CDP-diacylglycerol--glycerol-3-phosphate 3-phosphatidyltransferase, mitochondrial (Pgs1, Q8BHF7); CDP-diacylglycerol--glycerol-3-phosphate 3-phosphatidyltransferase, mitochondrial (Pgs1, Q8R4R7); Phosphatidylglycerophosphatase and protein-tyrosine phosphatase 1 (Ptpmt1, Q66GT5); Phosphatidylglycerophosphatase and protein-tyrosine phosphatase 1 (Ptpmt1, Q9D622); Glycerol-3-phosphate acyltransferase; Cardiolipin synthase

Genes in the diagram:
Gpam, Crls1

Metabolites:
Anteisoheptadecanoyl-CoA; Anteisotridecanoyl-CoA; CDP-DG(a-13:0/a-17:0); Coenzyme A; Cytidine monophosphate; Cytidine triphosphate; Dihydroxyacetone phosphate; Glycerol 3-phosphate; Hydrogen Ion; LysoPA(a-13:0/0:0); NAD; NADH; PA(a-13:0/a-17:0); PG(16:0/16:0); PGP(a-13:0/a-17:0); Phosphate; Pyrophosphate; Water

References:
PMID 3027100, PMID 3755721, PMID 3015943, PMID 1721057, PMID 16682971, PMID 16141072